denitrification_state (tracykuper/mimics): Porphyrin and chlorophyll metabolism
Organism: Pseudomonas aeruginosa UCBPP-PA14
9 reactions and 10 genes.

1. Glutamyl-tRNA reductase (rxn06591), EC 1.2.1.70
   NADPH + H+ + L-Glutamyl-tRNA-Glu → NADP + L-Glutamate1-semialdehyde + tRNA-Glu  (default)
   Genes: hemA

2. Glutamate-1-semialdehyde aminotransferase (rxn01629), EC 5.4.3.8
   L-Glutamate1-semialdehyde → 5-Aminolevulinate  (default)
   Genes: PA14_11030 or PA14_72870 or hemL

3. Porphobilinogen synthase (rxn00029), EC 4.2.1.24
   2 5-Aminolevulinate → 2 H2O + H+ + Porphobilinogen  (default)
   Genes: hemB

4. hydroxymethylbilane synthase (rxn00060), EC 2.5.1.61, 4.3.1.8
   H2O + 4 Porphobilinogen → 4 NH3 + Hydroxymethylbilane  (default)
   Genes: hemC

5. Uroporphyrinogen-III synthase (rxn02264), EC 4.2.1.75
   Hydroxymethylbilane → H2O + UroporphyrinogenIII  (default)
   Genes: hemD

6. Uroporphyrinogen decarboxylase (uroporphyrinogen III) (rxn02288), EC 4.1.1.37
   4 H+ + UroporphyrinogenIII → 4 CO2 + CoproporphyrinogenIII  (default)
   Genes: hemE

7. Coproporphyrinogen oxidase (O2 required) (rxn02303), EC 1.3.3.3
   O2 + 2 H+ + CoproporphyrinogenIII → 2 H2O + 2 CO2 + ProtoporphyrinogenIX  (default)
   Genes: hemF
   Note: *JAB 04/02/14 - changed to forward only to prevent O2 generation

8. protoporphyrinogen oxidase anaerobic (rxn13893), EC 1.3.3.4
   ProtoporphyrinogenIX → 6 H+ + Protoporphyrin  (default)
   Note: *JAB 04/02/14 - made forward to prevent O2 generation in anaerobic conditions; *ASB 03/25/14 - tentative subsystem assignment

9. Heme B synthesis reaction (rxn12218), EC 4.99.1.1
   Fe2+ + Protoporphyrin → Heme + 2 H+  (default)
   Genes: hemH